Pathway: Lipoic acid metabolism - Streptococcus agalactiae 2-22 (serotype Ib)
KEGG pathway sagl00785
Organism: Streptococcus agalactiae 2-22 (serotype Ib) (Prokaryotes > Bacteria > Bacilli > Streptococcus)
The steps and any description are KEGG's general ones. This genome's genes are matched to them by orthology.
Class: Metabolism > Metabolism of cofactors and vitamins

Pyruvate oxidation, pyruvate => acetyl-CoA (module M00307, complete in this genome):
Step 1: Pyruvate + Thiamin diphosphate => 2-(alpha-Hydroxyethyl)thiamine diphosphate. Pyruvate + Thiamin diphosphate <=> 2-(alpha-Hydroxyethyl)thiamine diphosphate + CO2 (R00014, EC 1.2.4.1). Catalysed by pyruvate dehydrogenase E1 component subunit alpha: GBS222_0749; pyruvate dehydrogenase E1 component subunit beta: GBS222_0750.
Step 2: 2-(alpha-Hydroxyethyl)thiamine diphosphate + Enzyme N6-(lipoyl)lysine <=> [Dihydrolipoyllysine-residue acetyltransferase] S-acetyldihydrolipoyllysine + Thiamin diphosphate (R03270, EC 1.2.4.1). Catalysed by pyruvate dehydrogenase E1 component subunit alpha: GBS222_0749; pyruvate dehydrogenase E1 component subunit beta: GBS222_0750.
Step 3: [Dihydrolipoyllysine-residue acetyltransferase] S-acetyldihydrolipoyllysine => Acetyl-CoA + Enzyme N6-(dihydrolipoyl)lysine. Acetyl-CoA + Enzyme N6-(dihydrolipoyl)lysine <=> CoA + [Dihydrolipoyllysine-residue acetyltransferase] S-acetyldihydrolipoyllysine (R02569, EC 2.3.1.12). Catalysed by pyruvate dehydrogenase E2 component (dihydrolipoyllysine-residue acetyltransferase): GBS222_0751.
- Alternative to steps 1-3: Pyruvate => Acetyl-CoA. Pyruvate + CoA + NAD+ <=> Acetyl-CoA + CO2 + NADH + H+ (R00209, EC 1.2.1.104). Catalysed by pyruvate dehydrogenase E1 component subunit alpha: GBS222_0749; pyruvate dehydrogenase E1 component subunit beta: GBS222_0750; dihydrolipoyl dehydrogenase: GBS222_0752; pyruvate dehydrogenase E2 component (dihydrolipoyllysine-residue acetyltransferase): GBS222_0751.
Step 4: Enzyme N6-(dihydrolipoyl)lysine <=> Enzyme N6-(lipoyl)lysine. Enzyme N6-(dihydrolipoyl)lysine + NAD+ <=> Enzyme N6-(lipoyl)lysine + NADH + H+ (R07618, EC 1.8.1.4). Catalysed by dihydrolipoyl dehydrogenase: GBS222_0752.

Further reactions:
- Dihydrolipoylprotein => Enzyme N6-(dihydrolipoyl)lysine. Dihydrolipoylprotein + Lipoyl-carrier protein E2 <=> Glycine cleavage system H + Enzyme N6-(dihydrolipoyl)lysine (R12432, EC 2.3.1.204). Catalysed by lipoyl-[GcvH]:protein N-lipoyltransferase: GBS222_0888.
- Dihydrolipoylprotein <=> Lipoylprotein. Dihydrolipoylprotein + NAD+ <=> Lipoylprotein + NADH + H+ (R03815, EC 1.8.1.4). Catalysed by dihydrolipoyl dehydrogenase: GBS222_0752.
- (R)-Lipoate => Lipoyl-AMP. ATP + (R)-Lipoate <=> Diphosphate + Lipoyl-AMP (R07770, EC 6.3.1.20). Catalysed by lipoate---protein ligase: lplA (GBS222_0753), lplA (GBS222_0882).
- Octanoic acid => [Lipoyl-carrier protein E2]-N6-octanoyl-L-lysine. ATP + Octanoic acid + Lipoyl-carrier protein E2 <=> [Lipoyl-carrier protein E2]-N6-octanoyl-L-lysine + AMP + Diphosphate (R12429, EC 6.3.1.20). Catalysed by lipoate---protein ligase: lplA.
- (R)-Lipoate => Lipoylprotein. ATP + (R)-Lipoate + Glycine cleavage system H <=> Lipoylprotein + AMP + Diphosphate (R12433, EC 6.3.1.20). Catalysed by lipoate---protein ligase: lplA.
- Dihydrolipoate => Dihydrolipoyl-AMP. ATP + Dihydrolipoate <=> Dihydrolipoyl-AMP + Diphosphate (R12434). Catalysed by lipoate---protein ligase: lplA.
- (R)-Lipoate => Enzyme N6-(lipoyl)lysine. ATP + (R)-Lipoate + Lipoyl-carrier protein E2 <=> Enzyme N6-(lipoyl)lysine + AMP + Diphosphate (R12449, EC 6.3.1.20). Catalysed by lipoate---protein ligase: lplA.

Modules complete in this genome:
- Pyruvate oxidation, pyruvate => acetyl-CoA (M00307)
